One subsystem of filtered-Reactions.tbl (DriesClose/Validation-PaRMMoSaHN), a genome-scale metabolic model of an organism or community that the file does not name: 23 reactions and 4 genes.

reaction | equation | compartment | EC | gene rule | PMID
Succinyl-CoA:acetyl-CoA C-acyltransferase | CoA + 3-Oxoadipyl-CoA → Acetyl-CoA + Succinyl-CoA | cytosol | 2.3.1.9, 2.3.1.16 | BCPNCO_14705 or BCPNCO_19510 | -
acetyl-CoA:propanoyl-CoA 2-C-acetyltransferase | Acetyl-CoA + Propionyl-CoA ⇌ CoA + 2-Methylacetoacetyl-CoA | cytosol | 2.3.1.9, 2.3.1.16 | BCPNCO_14705 or BCPNCO_19510 | -
butanoyl-CoA:acetyl-CoA C-butanoyltransferase | Acetyl-CoA + Butyryl-CoA ⇌ CoA + 3-Oxohexanoyl-CoA | cytosol | 2.3.1.9, 2.3.1.16 | BCPNCO_14705 or BCPNCO_19510 | -
Octanoyl-CoA:acetyl-CoA C-acyltransferase | Acetyl-CoA + Octanoyl-CoA ⇌ CoA + 3-Oxodecanoyl-CoA | cytosol | 2.3.1.9, 2.3.1.16 | BCPNCO_14705 or BCPNCO_19510 | -
myristoyl-CoA:acetylCoA C-myristoyltransferase | Acetyl-CoA + Myristoyl-CoA ⇌ CoA + 3-Oxopalmitoyl-CoA | cytosol | 2.3.1.9, 2.3.1.16 | BCPNCO_14705 or BCPNCO_19510 | -
Decanoyl-CoA:acetyl-CoA C-acyltransferase | Acetyl-CoA + Decanoyl-CoA ⇌ CoA + 3-Oxododecanoyl-CoA | cytosol | 2.3.1.9, 2.3.1.16 | BCPNCO_14705 or BCPNCO_19510 | -
Hexanoyl-CoA:acetyl-CoA C-acyltransferase | Acetyl-CoA + Hexanoyl-CoA ⇌ CoA + 3-Oxooctanoyl-CoA | cytosol | 2.3.1.9, 2.3.1.16 | BCPNCO_14705 or BCPNCO_19510 | -
rxn03796 | CoA + Benzoyl acetyl-CoA ⇌ H+ + Acetyl-CoA + Benzoyl-CoA | cytosol | 2.3.1.9, 2.3.1.16 | BCPNCO_14705 or BCPNCO_19510 | -
Acyl-CoA:acetyl-CoA C-acyltransferase | Acetyl-CoA + Acyl-CoA ⇌ CoA + 3-Oxoacyl-CoA | cytosol | 2.3.1.9, 2.3.1.16 | BCPNCO_14705 or BCPNCO_19510 | -
Lauroyl-CoA:acetyl-CoA C-acyltransferase | Acetyl-CoA + Lauroyl-CoA ⇌ CoA + 3-Oxotetradecanoyl-CoA | cytosol | 2.3.1.9, 2.3.1.16 | BCPNCO_14705 or BCPNCO_19510 | -
rxn07681 | Acetyl-CoA + OPC6-CoA ⇌ CoA + 3-Oxo-OPC8-CoA | cytosol | 2.3.1.9, 2.3.1.16 | BCPNCO_14705 or BCPNCO_19510 | -
rxn07685 | Acetyl-CoA + OPC4-CoA ⇌ CoA + 3-Oxo-OPC6-CoA | cytosol | 2.3.1.9, 2.3.1.16 | BCPNCO_14705 or BCPNCO_19510 | -
rxn07689 | Acetyl-CoA + (+)-7-Isojasmonic acid CoA ⇌ CoA + 3-Oxo-OPC4-CoA | cytosol | 2.3.1.9, 2.3.1.16 | BCPNCO_14705 or BCPNCO_19510 | -
rxn07727 | Acetyl-CoA + (4Z,7Z,10Z,13Z,16Z,19Z)-Docosahexaenoyl-CoA ⇌ CoA + (6Z,9Z,12Z,15Z,18Z,21Z)-3-Oxotetracosahexa-6,9,12,15,18,21-enoyl-CoA | cytosol | 2.3.1.9, 2.3.1.16 | BCPNCO_14705 or BCPNCO_19510 | -
rxn07743 | Acetyl-CoA + (4Z,7Z,10Z,13Z,16Z)-Docosapentaenoyl-CoA ⇌ CoA + (6Z,9Z,12Z,15Z,18Z)-3-Oxotetracosapenta-6,9,12,15,18-enoyl-CoA | cytosol | 2.3.1.9, 2.3.1.16 | BCPNCO_14705 or BCPNCO_19510 | -
7-methyl-3-oxo-6-octenoyl-CoA:acetyl-CoA C-acyltransferase | CoA + 7-Methyl-3-oxo-6-octenoyl-CoA ⇌ Acetyl-CoA + 5-Methylhex-4-enoyl-CoA | cytosol | 2.3.1.9, 2.3.1.16 | BCPNCO_14705 or BCPNCO_19510 | -
3-methylcrotonyl-CoA:acetyl-CoA C-acyltransferase | CoA + 5-Methyl-3-oxo-4-hexenoyl-CoA ⇌ H+ + Acetyl-CoA + Dimethylacryloyl-CoA | cytosol | 2.3.1.9, 2.3.1.16 | BCPNCO_14705 or BCPNCO_19510 | -
(S)-3-Hydroxybutanoyl-CoA hydro-lyase | (S)-3-Hydroxybutyryl-CoA ⇌ H2O + Crotonyl-CoA | cytosol | 4.2.1.150 | BCPNCO_13905 | -
(3R)-3-Hydroxybutanoyl-CoA hydro-lyase | (R)-3-Hydroxybutanoyl-CoA ⇌ H2O + Crotonyl-CoA | cytosol | 4.2.1.150 | BCPNCO_13905 | -
rxn03874 | H2O + H+ + Crotonyl-CoA ⇌ 3-Hydroxybutanoyl-CoA | cytosol | 4.2.1.150 | BCPNCO_13905 | -
2-methyl-branched-chain-acyl-CoA:NAD+ 2-oxidoreductase | H+ + NADH + Tiglyl-CoA → NAD + 2-Methylbutyryl-CoA | cytosol | 1.3.8.5, 1.3.1.52 | BCPNCO_13900 | -
acetyl-CoA C-acyltransferase, putative / 3-ketoacyl-CoA thiolase, putative | CoA + 3alpha,7alpha-Dihydroxy-5beta-24-oxocholestanoyl-CoA → Propionyl-CoA + Chenodeoxyglycocholoyl-CoA | cytosol | 2.3.1.9, 2.3.1.16 | BCPNCO_14705 or BCPNCO_19510 | -
3-ketoacyl-CoA thiolase | CoA + 3-Oxostearoyl-CoA → H+ + Acetyl-CoA + Palmitoyl-CoA | cytosol | 2.3.1.9, 2.3.1.16 | BCPNCO_14705 or BCPNCO_19510 | -

Genes: BCPNCO_14705, BCPNCO_19510, BCPNCO_13905, BCPNCO_13900

Subsystem: propanoate fermentation to 2-methylbutanoate